A KEGG organism pathway
Organism: Limnoglobus roseus (Prokaryotes > Bacteria > Planctomycetota > Limnoglobus) (part 1 of 8)
Projected from a reference pathway through KEGG orthologs, so not all of it need apply to this organism.

Reaction sequence 1
(1) Acetyl-[acyl-carrier protein] + Malonyl-[acyl-carrier protein] <=> Acetoacetyl-[acp]. Acetyl-[acyl-carrier protein] + Malonyl-[acyl-carrier protein] <=> Acetoacetyl-[acp] + CO2 + Acyl-carrier protein (R04355, EC 2.3.1.179). Catalysed by 3-oxoacyl-[acyl-carrier-protein] synthase II: PX52LOC_01277, PX52LOC_01278, PX52LOC_05154, fabF (PX52LOC_06792).
(2) Acetoacetyl-[acp] <=> (3R)-3-Hydroxybutanoyl-[acyl-carrier protein]. (3R)-3-Hydroxybutanoyl-[acyl-carrier protein] + NADP+ <=> Acetoacetyl-[acp] + NADPH + H+ (R04533, EC 1.1.1.100). Catalysed by 3-oxoacyl-[acyl-carrier protein] reductase: PX52LOC_00358, PX52LOC_01281, PX52LOC_01283, folK (PX52LOC_01506), PX52LOC_01976, PX52LOC_01980, PX52LOC_02943, PX52LOC_03173, PX52LOC_07326.
(3) (3R)-3-Hydroxybutanoyl-[acyl-carrier protein] <=> But-2-enoyl-[acyl-carrier protein]. (3R)-3-Hydroxybutanoyl-[acyl-carrier protein] <=> But-2-enoyl-[acyl-carrier protein] + H2O (R04428, EC 4.2.1.59). Catalysed by 3-hydroxyacyl-[acyl-carrier-protein] dehydratase: PX52LOC_01279, PX52LOC_01282, PX52LOC_07483.
(4) But-2-enoyl-[acyl-carrier protein] <=> Butyryl-[acp]. Butyryl-[acp] + NAD+ <=> But-2-enoyl-[acyl-carrier protein] + NADH + H+ (R04429, EC 1.3.1.9). Catalysed by enoyl-[acyl-carrier protein] reductase I: PX52LOC_03571. Alternatively: Butyryl-[acp] + NADP+ <=> But-2-enoyl-[acyl-carrier protein] + NADPH + H+ (R04430, EC 1.3.1.10). Catalysed by enoyl-[acyl-carrier protein] reductase I: PX52LOC_03571.
(5) Butyryl-[acp] + Malonyl-[acyl-carrier protein] <=> 3-Oxohexanoyl-[acp]. Butyryl-[acp] + Malonyl-[acyl-carrier protein] <=> 3-Oxohexanoyl-[acp] + CO2 + Acyl-carrier protein (R04952, EC 2.3.1.179). Catalysed by 3-oxoacyl-[acyl-carrier-protein] synthase II: PX52LOC_01277, PX52LOC_01278, PX52LOC_05154, fabF.
(6) 3-Oxohexanoyl-[acp] <=> (3R)-3-Hydroxyhexanoyl-[acyl-carrier protein]. (3R)-3-Hydroxyhexanoyl-[acyl-carrier protein] + NADP+ <=> 3-Oxohexanoyl-[acp] + NADPH + H+ (R04953, EC 1.1.1.100). Catalysed by 3-oxoacyl-[acyl-carrier protein] reductase: PX52LOC_00358, PX52LOC_01281, PX52LOC_01283, folK, PX52LOC_01976, PX52LOC_01980, PX52LOC_02943, PX52LOC_03173, PX52LOC_07326.
(7) (3R)-3-Hydroxyhexanoyl-[acyl-carrier protein] <=> trans-Hex-2-enoyl-[acp]. (3R)-3-Hydroxyhexanoyl-[acyl-carrier protein] <=> trans-Hex-2-enoyl-[acp] + H2O (R04954, EC 4.2.1.59). Catalysed by 3-hydroxyacyl-[acyl-carrier-protein] dehydratase: PX52LOC_01279, PX52LOC_01282, PX52LOC_07483.
(8) trans-Hex-2-enoyl-[acp] <=> Hexanoyl-[acp]. Hexanoyl-[acp] + NAD+ <=> trans-Hex-2-enoyl-[acp] + NADH + H+ (R04955, EC 1.3.1.9). Catalysed by enoyl-[acyl-carrier protein] reductase I: PX52LOC_03571. Alternatively: Hexanoyl-[acp] + NADP+ <=> trans-Hex-2-enoyl-[acp] + NADPH + H+ (R04956, EC 1.3.1.10). Catalysed by enoyl-[acyl-carrier protein] reductase I: PX52LOC_03571.
(9) Hexanoyl-[acp] + Malonyl-[acyl-carrier protein] <=> 3-Oxooctanoyl-[acp]. Hexanoyl-[acp] + Malonyl-[acyl-carrier protein] <=> 3-Oxooctanoyl-[acp] + CO2 + Acyl-carrier protein (R04957, EC 2.3.1.179). Catalysed by 3-oxoacyl-[acyl-carrier-protein] synthase II: PX52LOC_01277, PX52LOC_01278, PX52LOC_05154, fabF.
(10) 3-Oxooctanoyl-[acp] <=> (3R)-3-Hydroxyoctanoyl-[acyl-carrier protein]. (3R)-3-Hydroxyoctanoyl-[acyl-carrier protein] + NADP+ <=> 3-Oxooctanoyl-[acp] + NADPH + H+ (R04536, EC 1.1.1.100). Catalysed by 3-oxoacyl-[acyl-carrier protein] reductase: PX52LOC_00358, PX52LOC_01281, PX52LOC_01283, folK, PX52LOC_01976, PX52LOC_01980, PX52LOC_02943, PX52LOC_03173, PX52LOC_07326.
(11) (3R)-3-Hydroxyoctanoyl-[acyl-carrier protein] <=> trans-Oct-2-enoyl-[acp]. (3R)-3-Hydroxyoctanoyl-[acyl-carrier protein] <=> trans-Oct-2-enoyl-[acp] + H2O (R04537, EC 4.2.1.59). Catalysed by 3-hydroxyacyl-[acyl-carrier-protein] dehydratase: PX52LOC_01279, PX52LOC_01282, PX52LOC_07483.
(12) trans-Oct-2-enoyl-[acp] <=> Octanoyl-[acp]. Octanoyl-[acp] + NAD+ <=> trans-Oct-2-enoyl-[acp] + NADH + H+ (R04958, EC 1.3.1.9). Catalysed by enoyl-[acyl-carrier protein] reductase I: PX52LOC_03571. Alternatively: Octanoyl-[acp] + NADP+ <=> trans-Oct-2-enoyl-[acp] + NADPH + H+ (R04959, EC 1.3.1.10). Catalysed by enoyl-[acyl-carrier protein] reductase I: PX52LOC_03571.
(13) Octanoyl-[acp] + Malonyl-[acyl-carrier protein] <=> 3-Oxodecanoyl-[acp]. Octanoyl-[acp] + Malonyl-[acyl-carrier protein] <=> 3-Oxodecanoyl-[acp] + CO2 + Acyl-carrier protein (R04960, EC 2.3.1.179). Catalysed by 3-oxoacyl-[acyl-carrier-protein] synthase II: PX52LOC_01277, PX52LOC_01278, PX52LOC_05154, fabF.
(14) 3-Oxodecanoyl-[acp] <=> (3R)-3-Hydroxydecanoyl-[acyl-carrier protein]. (3R)-3-Hydroxydecanoyl-[acyl-carrier protein] + NADP+ <=> 3-Oxodecanoyl-[acp] + NADPH (R04534, EC 1.1.1.100). Catalysed by 3-oxoacyl-[acyl-carrier protein] reductase: PX52LOC_00358, PX52LOC_01281, PX52LOC_01283, folK, PX52LOC_01976, PX52LOC_01980, PX52LOC_02943, PX52LOC_03173, PX52LOC_07326.
(15) (3R)-3-Hydroxydecanoyl-[acyl-carrier protein] <=> trans-Dec-2-enoyl-[acp]. (3R)-3-Hydroxydecanoyl-[acyl-carrier protein] <=> trans-Dec-2-enoyl-[acp] + H2O (R04535, EC 4.2.1.59). Catalysed by 3-hydroxyacyl-[acyl-carrier-protein] dehydratase: PX52LOC_01279, PX52LOC_01282, PX52LOC_07483.
(16) trans-Dec-2-enoyl-[acp] <=> Decanoyl-[acp]. Decanoyl-[acp] + NAD+ <=> trans-Dec-2-enoyl-[acp] + NADH + H+ (R04961, EC 1.3.1.9). Catalysed by enoyl-[acyl-carrier protein] reductase I: PX52LOC_03571. Alternatively: Decanoyl-[acp] + NADP+ <=> trans-Dec-2-enoyl-[acp] + NADPH + H+ (R04962, EC 1.3.1.10). Catalysed by enoyl-[acyl-carrier protein] reductase I: PX52LOC_03571.
(17) Decanoyl-[acp] + Malonyl-[acyl-carrier protein] <=> 3-Oxododecanoyl-[acp]. Decanoyl-[acp] + Malonyl-[acyl-carrier protein] <=> 3-Oxododecanoyl-[acp] + CO2 + Acyl-carrier protein (R04963, EC 2.3.1.179). Catalysed by 3-oxoacyl-[acyl-carrier-protein] synthase II: PX52LOC_01277, PX52LOC_01278, PX52LOC_05154, fabF.
(18) 3-Oxododecanoyl-[acp] <=> (3R)-3-Hydroxydodecanoyl-[acyl-carrier protein]. (3R)-3-Hydroxydodecanoyl-[acyl-carrier protein] + NADP+ <=> 3-Oxododecanoyl-[acp] + NADPH + H+ (R04964, EC 1.1.1.100). Catalysed by 3-oxoacyl-[acyl-carrier protein] reductase: PX52LOC_00358, PX52LOC_01281, PX52LOC_01283, folK, PX52LOC_01976, PX52LOC_01980, PX52LOC_02943, PX52LOC_03173, PX52LOC_07326.
(19) (3R)-3-Hydroxydodecanoyl-[acyl-carrier protein] <=> trans-Dodec-2-enoyl-[acp]. (3R)-3-Hydroxydodecanoyl-[acyl-carrier protein] <=> trans-Dodec-2-enoyl-[acp] + H2O (R04965, EC 4.2.1.59). Catalysed by 3-hydroxyacyl-[acyl-carrier-protein] dehydratase: PX52LOC_01279, PX52LOC_01282, PX52LOC_07483.
(20) trans-Dodec-2-enoyl-[acp] <=> Dodecanoyl-[acyl-carrier protein]. Dodecanoyl-[acyl-carrier protein] + NAD+ <=> trans-Dodec-2-enoyl-[acp] + NADH + H+ (R04724, EC 1.3.1.9). Catalysed by enoyl-[acyl-carrier protein] reductase I: PX52LOC_03571. Alternatively: Dodecanoyl-[acyl-carrier protein] + NADP+ <=> trans-Dodec-2-enoyl-[acp] + NADPH + H+ (R04725, EC 1.3.1.10). Catalysed by enoyl-[acyl-carrier protein] reductase I: PX52LOC_03571.
(21) Dodecanoyl-[acyl-carrier protein] + Malonyl-[acyl-carrier protein] <=> 3-Oxotetradecanoyl-[acp]. Dodecanoyl-[acyl-carrier protein] + Malonyl-[acyl-carrier protein] <=> 3-Oxotetradecanoyl-[acp] + CO2 + Acyl-carrier protein (R04726, EC 2.3.1.179). Catalysed by 3-oxoacyl-[acyl-carrier-protein] synthase II: PX52LOC_01277, PX52LOC_01278, PX52LOC_05154, fabF.
(22) 3-Oxotetradecanoyl-[acp] <=> (3R)-3-Hydroxytetradecanoyl-[acyl-carrier protein]. (3R)-3-Hydroxytetradecanoyl-[acyl-carrier protein] + NADP+ <=> 3-Oxotetradecanoyl-[acp] + NADPH + H+ (R04566, EC 1.1.1.100). Catalysed by 3-oxoacyl-[acyl-carrier protein] reductase: PX52LOC_00358, PX52LOC_01281, PX52LOC_01283, folK, PX52LOC_01976, PX52LOC_01980, PX52LOC_02943, PX52LOC_03173, PX52LOC_07326.
(23) (3R)-3-Hydroxytetradecanoyl-[acyl-carrier protein] <=> trans-Tetradec-2-enoyl-[acp]. (3R)-3-Hydroxytetradecanoyl-[acyl-carrier protein] <=> trans-Tetradec-2-enoyl-[acp] + H2O (R04568, EC 4.2.1.59). Catalysed by 3-hydroxyacyl-[acyl-carrier-protein] dehydratase: PX52LOC_01279, PX52LOC_01282, PX52LOC_07483.
(24) trans-Tetradec-2-enoyl-[acp] <=> Tetradecanoyl-[acp]. Tetradecanoyl-[acp] + NAD+ <=> trans-Tetradec-2-enoyl-[acp] + NADH + H+ (R04966, EC 1.3.1.9). Catalysed by enoyl-[acyl-carrier protein] reductase I: PX52LOC_03571. Alternatively: Tetradecanoyl-[acp] + NADP+ <=> trans-Tetradec-2-enoyl-[acp] + NADPH + H+ (R04967, EC 1.3.1.10). Catalysed by enoyl-[acyl-carrier protein] reductase I: PX52LOC_03571.
(25) Tetradecanoyl-[acp] + Malonyl-[acyl-carrier protein] <=> 3-Oxohexadecanoyl-[acp]. Tetradecanoyl-[acp] + Malonyl-[acyl-carrier protein] <=> 3-Oxohexadecanoyl-[acp] + CO2 + Acyl-carrier protein (R04968, EC 2.3.1.179). Catalysed by 3-oxoacyl-[acyl-carrier-protein] synthase II: PX52LOC_01277, PX52LOC_01278, PX52LOC_05154, fabF.
(26) 3-Oxohexadecanoyl-[acp] <=> (3R)-3-Hydroxypalmitoyl-[acyl-carrier protein]. (3R)-3-Hydroxypalmitoyl-[acyl-carrier protein] + NADP+ <=> 3-Oxohexadecanoyl-[acp] + NADPH + H+ (R04543, EC 1.1.1.100). Catalysed by 3-oxoacyl-[acyl-carrier protein] reductase: PX52LOC_00358, PX52LOC_01281, PX52LOC_01283, folK, PX52LOC_01976, PX52LOC_01980, PX52LOC_02943, PX52LOC_03173, PX52LOC_07326.
(27) (3R)-3-Hydroxypalmitoyl-[acyl-carrier protein] <=> trans-Hexadec-2-enoyl-[acp]. (3R)-3-Hydroxypalmitoyl-[acyl-carrier protein] <=> trans-Hexadec-2-enoyl-[acp] + H2O (R04544, EC 4.2.1.59). Catalysed by 3-hydroxyacyl-[acyl-carrier-protein] dehydratase: PX52LOC_01279, PX52LOC_01282, PX52LOC_07483.
(28) trans-Hexadec-2-enoyl-[acp] <=> Hexadecanoyl-[acp]. Hexadecanoyl-[acp] + NAD+ <=> trans-Hexadec-2-enoyl-[acp] + NADH + H+ (R04969, EC 1.3.1.9). Catalysed by enoyl-[acyl-carrier protein] reductase I: PX52LOC_03571. Alternatively: Hexadecanoyl-[acp] + NADP+ <=> trans-Hexadec-2-enoyl-[acp] + NADPH + H+ (R04970, EC 1.3.1.10). Catalysed by enoyl-[acyl-carrier protein] reductase I: PX52LOC_03571.

Reaction sequence 2
(1) Acetyl-CoA + Oxaloacetate <=> Citrate. Citrate + CoA <=> Acetyl-CoA + H2O + Oxaloacetate (R00351, EC 2.3.3.1, 2.3.3.5). Catalysed by citrate synthase: PX52LOC_00754.
(2) Citrate <=> Isocitrate. Citrate <=> cis-Aconitate + H2O (R01325, EC 4.2.1.3). Catalysed by aconitate hydratase: acnA (PX52LOC_08170). Then: Isocitrate <=> cis-Aconitate + H2O (R01900, EC 4.2.1.3). Catalysed by aconitate hydratase: acnA. Alternatively: Citrate <=> Isocitrate (R01324, EC 4.2.1.3). Catalysed by aconitate hydratase: acnA.
(3) Isocitrate <=> 2-Oxoglutarate. Isocitrate + NADP+ <=> Oxalosuccinate + NADPH + H+ (R01899, EC 1.1.1.42). Catalysed by isocitrate dehydrogenase: PX52LOC_01084. Then: Oxalosuccinate <=> 2-Oxoglutarate + CO2 (R00268, EC 1.1.1.42). Catalysed by isocitrate dehydrogenase: PX52LOC_01084. Alternatively: Isocitrate + NADP+ <=> 2-Oxoglutarate + CO2 + NADPH + H+ (R00267, EC 1.1.1.42). Catalysed by isocitrate dehydrogenase: PX52LOC_01084. Alternatively: Isocitrate + NAD+ <=> 2-Oxoglutarate + CO2 + NADH + H+ (R00709, EC 1.1.1.41). Catalysed by isocitrate dehydrogenase (NAD+): PX52LOC_05439, PX52LOC_05448.
(4) 2-Oxoglutarate + Enzyme N6-(lipoyl)lysine => [Dihydrolipoyllysine-residue succinyltransferase] S-succinyldihydrolipoyllysine. 2-Oxoglutarate + Thiamin diphosphate <=> 3-Carboxy-1-hydroxypropyl-ThPP + CO2 (R00621, EC 1.2.4.2). Catalysed by 2-oxoglutarate dehydrogenase E1 component: PX52LOC_06034. Then: 3-Carboxy-1-hydroxypropyl-ThPP + Enzyme N6-(lipoyl)lysine <=> [Dihydrolipoyllysine-residue succinyltransferase] S-succinyldihydrolipoyllysine + Thiamin diphosphate (R03316, EC 1.2.4.2). Catalysed by 2-oxoglutarate dehydrogenase E1 component: PX52LOC_06034. Alternatively: 2-Oxoglutarate + Enzyme N6-(lipoyl)lysine <=> [Dihydrolipoyllysine-residue succinyltransferase] S-succinyldihydrolipoyllysine + CO2 (R01700, EC 1.2.4.2). Catalysed by 2-oxoglutarate dehydrogenase E1 component: PX52LOC_06034.
(5) [Dihydrolipoyllysine-residue succinyltransferase] S-succinyldihydrolipoyllysine => Succinyl-CoA + Enzyme N6-(dihydrolipoyl)lysine. Succinyl-CoA + Enzyme N6-(dihydrolipoyl)lysine <=> CoA + [Dihydrolipoyllysine-residue succinyltransferase] S-succinyldihydrolipoyllysine (R02570, EC 2.3.1.61). Catalysed by 2-oxoglutarate dehydrogenase E2 component (dihydrolipoamide succinyltransferase): PX52LOC_06033.
(6) Enzyme N6-(dihydrolipoyl)lysine <=> Enzyme N6-(lipoyl)lysine. Enzyme N6-(dihydrolipoyl)lysine + NAD+ <=> Enzyme N6-(lipoyl)lysine + NADH + H+ (R07618, EC 1.8.1.4). Catalysed by dihydrolipoyl dehydrogenase: lpdA_1 (PX52LOC_05462), lpdA_2 (PX52LOC_06032).
  Alternative to steps 4-5: 2-Oxoglutarate <=> Succinyl-CoA. 2 Reduced ferredoxin + Succinyl-CoA + CO2 + 2 H+ <=> 2 Oxidized ferredoxin + 2-Oxoglutarate + CoA (R01197, EC 1.2.7.11, 1.2.7.3). Catalysed by 2-oxoglutarate/2-oxoacid ferredoxin oxidoreductase subunit alpha: PX52LOC_04284; 2-oxoglutarate/2-oxoacid ferredoxin oxidoreductase subunit beta: PX52LOC_04285.
(7) Succinyl-CoA <=> Succinate. ATP + Succinate + CoA <=> ADP + Orthophosphate + Succinyl-CoA (R00405, EC 6.2.1.5). Catalysed by succinyl-CoA synthetase alpha subunit: PX52LOC_01595; succinyl-CoA synthetase beta subunit: PX52LOC_01597.
(8) Succinate <=> Fumarate. Quinone + Succinate <=> Hydroquinone + Fumarate (R02164, EC 1.3.5.1). Catalysed by succinate dehydrogenase flavoprotein subunit: sdhA (PX52LOC_08162); succinate dehydrogenase iron-sulfur subunit: PX52LOC_08163; succinate dehydrogenase cytochrome b subunit: PX52LOC_08161.
(9) Fumarate <=> (S)-Malate. (S)-Malate <=> Fumarate + H2O (R01082, EC 4.2.1.2). Catalysed by fumarate hydratase, class II: fumC (PX52LOC_07388).
(10) (S)-Malate <=> Oxaloacetate. (S)-Malate + NAD+ <=> Oxaloacetate + NADH + H+ (R00342, EC 1.1.1.37). Catalysed by malate dehydrogenase: PX52LOC_05875.

Reaction sequence 3
(1) beta-D-Glucose 6-phosphate <=> D-Glucono-1,5-lactone 6-phosphate. beta-D-Glucose 6-phosphate + NADP+ <=> D-Glucono-1,5-lactone 6-phosphate + NADPH + H+ (R02736, EC 1.1.1.363, 1.1.1.49). Catalysed by glucose-6-phosphate 1-dehydrogenase: zwf (PX52LOC_05502). Alternatively: beta-D-Glucose 6-phosphate + NAD+ <=> D-Glucono-1,5-lactone 6-phosphate + NADH + H+ (R10907, EC 1.1.1.363). Catalysed by glucose-6-phosphate 1-dehydrogenase: zwf.
(2) D-Glucono-1,5-lactone 6-phosphate <=> 6-Phospho-D-gluconate. D-Glucono-1,5-lactone 6-phosphate + H2O <=> 6-Phospho-D-gluconate (R02035, EC 3.1.1.31). Catalysed by 6-phosphogluconolactonase: PX52LOC_01099, PX52LOC_06159.
(3) 6-Phospho-D-gluconate <=> D-Ribulose 5-phosphate. 6-Phospho-D-gluconate + NADP+ <=> D-Ribulose 5-phosphate + CO2 + NADPH + H+ (R01528, EC 1.1.1.44). Catalysed by 6-phosphogluconate dehydrogenase: PX52LOC_02765, gnd (PX52LOC_02898). Alternatively: 6-Phospho-D-gluconate + NAD+ <=> D-Ribulose 5-phosphate + CO2 + NADH + H+ (R10221, EC 1.1.1.343). Catalysed by 6-phosphogluconate dehydrogenase: PX52LOC_02765, gnd.
(4) D-Ribulose 5-phosphate <=> D-Xylulose 5-phosphate (R01529, EC 5.1.3.1). Catalysed by ribulose-phosphate 3-epimerase: rpe (PX52LOC_05124), PX52LOC_07276.
(5) From the product of step 3: D-Ribulose 5-phosphate <=> D-Ribose 5-phosphate. D-Ribose 5-phosphate <=> D-Ribulose 5-phosphate (R01056, EC 5.3.1.6). Catalysed by ribose 5-phosphate isomerase A: PX52LOC_00239; ribose 5-phosphate isomerase B: rpiB (PX52LOC_03033).
(6) D-Ribose 5-phosphate + D-Xylulose 5-phosphate <=> Sedoheptulose 7-phosphate + D-Glyceraldehyde 3-phosphate. Sedoheptulose 7-phosphate + D-Glyceraldehyde 3-phosphate <=> D-Ribose 5-phosphate + D-Xylulose 5-phosphate (R01641, EC 2.2.1.1). Catalysed by transketolase: tkt (PX52LOC_04046).
(7) Sedoheptulose 7-phosphate + D-Glyceraldehyde 3-phosphate <=> D-Erythrose 4-phosphate + D-Fructose 6-phosphate (R08575, EC 2.2.1.2). Catalysed by transaldolase: PX52LOC_08210.
(8) D-Erythrose 4-phosphate + D-Xylulose 5-phosphate <=> D-Fructose 6-phosphate + D-Glyceraldehyde 3-phosphate. D-Fructose 6-phosphate + D-Glyceraldehyde 3-phosphate <=> D-Erythrose 4-phosphate + D-Xylulose 5-phosphate (R01067, EC 2.2.1.1). Catalysed by transketolase: tkt.
(9) D-Fructose 6-phosphate <=> alpha-D-Glucose 6-phosphate. alpha-D-Glucose 6-phosphate <=> D-Fructose 6-phosphate (R13199, EC 5.3.1.9). Catalysed by glucose-6-phosphate isomerase: PX52LOC_00820, PX52LOC_08201.
(10) alpha-D-Glucose 6-phosphate <=> beta-D-Glucose 6-phosphate (R02739, EC 5.3.1.9). Catalysed by glucose-6-phosphate isomerase: PX52LOC_00820, PX52LOC_08201.

Reaction sequence 4
(1) Pyruvate <=> (S)-2-Acetolactate. (S)-2-Acetolactate + CO2 <=> 2 Pyruvate (R00226, EC 2.2.1.6). Catalysed by acetolactate synthase I/II/III large subunit: ilvB (PX52LOC_00391), PX52LOC_06768; acetolactate synthase I/III small subunit: PX52LOC_05116.
(2) (S)-2-Acetolactate <=> 3-Hydroxy-3-methyl-2-oxobutanoic acid (R05071, EC 1.1.1.86). Catalysed by ketol-acid reductoisomerase: ilvC (PX52LOC_05492).
(3) 3-Hydroxy-3-methyl-2-oxobutanoic acid => (R)-2,3-Dihydroxy-3-methylbutanoate. (R)-2,3-Dihydroxy-3-methylbutanoate + NADP+ <=> 3-Hydroxy-3-methyl-2-oxobutanoic acid + NADPH + H+ (R04440, EC 1.1.1.86). Catalysed by ketol-acid reductoisomerase: ilvC.
  Alternative to steps 2-3: (S)-2-Acetolactate => (R)-2,3-Dihydroxy-3-methylbutanoate. (R)-2,3-Dihydroxy-3-methylbutanoate + NADP+ <=> (S)-2-Acetolactate + NADPH + H+ (R04439, EC 1.1.1.86). Catalysed by ketol-acid reductoisomerase: ilvC.
(4) (R)-2,3-Dihydroxy-3-methylbutanoate <=> 3-Methyl-2-oxobutanoic acid. (R)-2,3-Dihydroxy-3-methylbutanoate <=> 3-Methyl-2-oxobutanoic acid + H2O (R04441, EC 4.2.1.9). Catalysed by dihydroxy-acid dehydratase: ilvD (PX52LOC_07246).
(5) 3-Methyl-2-oxobutanoic acid <=> L-Valine. L-Valine + 2-Oxoglutarate <=> 3-Methyl-2-oxobutanoic acid + L-Glutamate (R01214, EC 2.6.1.42). Catalysed by branched-chain amino acid aminotransferase: PX52LOC_02721, ilvE_2 (PX52LOC_05000).
(6) New starting compound: 2-Oxobutanoate <=> (S)-2-Aceto-2-hydroxybutanoate. Pyruvate + 2-Oxobutanoate <=> (S)-2-Aceto-2-hydroxybutanoate + CO2 (R08648, EC 2.2.1.6). Catalysed by acetolactate synthase I/II/III large subunit: ilvB, PX52LOC_06768; acetolactate synthase I/III small subunit: PX52LOC_05116.
(7) (S)-2-Aceto-2-hydroxybutanoate <=> (R)-3-Hydroxy-3-methyl-2-oxopentanoate (R05069, EC 1.1.1.86). Catalysed by ketol-acid reductoisomerase: ilvC.
(8) (R)-3-Hydroxy-3-methyl-2-oxopentanoate => (R)-2,3-Dihydroxy-3-methylpentanoate. (R)-2,3-Dihydroxy-3-methylpentanoate + NADP+ <=> (R)-3-Hydroxy-3-methyl-2-oxopentanoate + NADPH + H+ (R05068, EC 1.1.1.86). Catalysed by ketol-acid reductoisomerase: ilvC.
(9) (R)-2,3-Dihydroxy-3-methylpentanoate <=> (S)-3-Methyl-2-oxopentanoic acid. (R)-2,3-Dihydroxy-3-methylpentanoate <=> (S)-3-Methyl-2-oxopentanoic acid + H2O (R05070, EC 4.2.1.9). Catalysed by dihydroxy-acid dehydratase: ilvD.
(10) (S)-3-Methyl-2-oxopentanoic acid <=> L-Isoleucine. L-Isoleucine + 2-Oxoglutarate <=> (S)-3-Methyl-2-oxopentanoic acid + L-Glutamate (R02199, EC 2.6.1.42). Catalysed by branched-chain amino acid aminotransferase: PX52LOC_02721, ilvE_2.

Reaction sequence 5
(1) 5-Phospho-alpha-D-ribose 1-diphosphate + L-Glutamine <=> 5-Phosphoribosylamine. 5-Phosphoribosylamine + Diphosphate + L-Glutamate <=> L-Glutamine + 5-Phospho-alpha-D-ribose 1-diphosphate + H2O (R01072, EC 2.4.2.14). Catalysed by amidophosphoribosyltransferase: PX52LOC_03984.
(2) 5-Phosphoribosylamine <=> 5'-Phosphoribosylglycinamide. ATP + 5-Phosphoribosylamine + Glycine <=> ADP + Orthophosphate + 5'-Phosphoribosylglycinamide (R04144, EC 6.3.4.13). Catalysed by phosphoribosylamine---glycine ligase: PX52LOC_05143.
(3) 5'-Phosphoribosylglycinamide <=> 5'-Phosphoribosyl-N-formylglycinamide. 10-Formyltetrahydrofolate + 5'-Phosphoribosylglycinamide <=> Tetrahydrofolate + 5'-Phosphoribosyl-N-formylglycinamide (R04325, EC 2.1.2.2). Catalysed by phosphoribosylglycinamide formyltransferase 1: PX52LOC_01171.
(4) 5'-Phosphoribosyl-N-formylglycinamide <=> 2-(Formamido)-N1-(5'-phosphoribosyl)acetamidine. ATP + 5'-Phosphoribosyl-N-formylglycinamide + L-Glutamine + H2O <=> ADP + Orthophosphate + 2-(Formamido)-N1-(5'-phosphoribosyl)acetamidine + L-Glutamate (R04463, EC 6.3.5.3). Catalysed by phosphoribosylformylglycinamidine synthase subunit PurQ / glutaminase: purQ (PX52LOC_05235); phosphoribosylformylglycinamidine synthase subunit PurSL: purL (PX52LOC_05248).
(5) 2-(Formamido)-N1-(5'-phosphoribosyl)acetamidine <=> Aminoimidazole ribotide. ATP + 2-(Formamido)-N1-(5'-phosphoribosyl)acetamidine <=> ADP + Orthophosphate + Aminoimidazole ribotide (R04208, EC 6.3.3.1). Catalysed by phosphoribosylformylglycinamidine cyclo-ligase: PX52LOC_01238.
(6) Aminoimidazole ribotide <=> 5-Carboxyamino-1-(5-phospho-D-ribosyl)imidazole. ATP + Aminoimidazole ribotide + HCO3- <=> ADP + Orthophosphate + 5-Carboxyamino-1-(5-phospho-D-ribosyl)imidazole (R07404, EC 6.3.4.18). Catalysed by 5-(carboxyamino)imidazole ribonucleotide synthase: PX52LOC_05500.
(7) 5-Carboxyamino-1-(5-phospho-D-ribosyl)imidazole <=> 1-(5-Phospho-D-ribosyl)-5-amino-4-imidazolecarboxylate (R07405, EC 5.4.99.18). Catalysed by 5-(carboxyamino)imidazole ribonucleotide mutase: PX52LOC_05501.
(8) 1-(5-Phospho-D-ribosyl)-5-amino-4-imidazolecarboxylate <=> 1-(5'-Phosphoribosyl)-5-amino-4-(N-succinocarboxamide)-imidazole. ATP + 1-(5-Phospho-D-ribosyl)-5-amino-4-imidazolecarboxylate + L-Aspartate <=> ADP + Orthophosphate + 1-(5'-Phosphoribosyl)-5-amino-4-(N-succinocarboxamide)-imidazole (R04591, EC 6.3.2.6). Catalysed by phosphoribosylaminoimidazole-succinocarboxamide synthase: PX52LOC_01424.
(9) 1-(5'-Phosphoribosyl)-5-amino-4-(N-succinocarboxamide)-imidazole <=> 1-(5'-Phosphoribosyl)-5-amino-4-imidazolecarboxamide. 1-(5'-Phosphoribosyl)-5-amino-4-(N-succinocarboxamide)-imidazole <=> Fumarate + 1-(5'-Phosphoribosyl)-5-amino-4-imidazolecarboxamide (R04559, EC 4.3.2.2). Catalysed by adenylosuccinate lyase: PX52LOC_07262.
(10) 1-(5'-Phosphoribosyl)-5-amino-4-imidazolecarboxamide <=> 1-(5'-Phosphoribosyl)-5-formamido-4-imidazolecarboxamide. 10-Formyltetrahydrofolate + 1-(5'-Phosphoribosyl)-5-amino-4-imidazolecarboxamide <=> Tetrahydrofolate + 1-(5'-Phosphoribosyl)-5-formamido-4-imidazolecarboxamide (R04560, EC 2.1.2.3). Catalysed by phosphoribosylaminoimidazolecarboxamide formyltransferase / IMP cyclohydrolase: PX52LOC_07141.
(11) 1-(5'-Phosphoribosyl)-5-formamido-4-imidazolecarboxamide <=> IMP. IMP + H2O <=> 1-(5'-Phosphoribosyl)-5-formamido-4-imidazolecarboxamide (R01127, EC 3.5.4.10). Catalysed by phosphoribosylaminoimidazolecarboxamide formyltransferase / IMP cyclohydrolase: PX52LOC_07141.

Reaction sequence 6
(1) L-Glutamate <=> L-Glutamyl-tRNA(Glu). tRNA(Glu) + L-Glutamate + ATP <=> L-Glutamyl-tRNA(Glu) + Diphosphate + AMP (R05578, EC 6.1.1.17). Catalysed by glutamyl-tRNA synthetase: PX52LOC_06880.
(2) L-Glutamyl-tRNA(Glu) <=> (S)-4-Amino-5-oxopentanoate. L-Glutamyl-tRNA(Glu) + NADPH + H+ <=> (S)-4-Amino-5-oxopentanoate + tRNA(Glu) + NADP+ (R04109, EC 1.2.1.70). Catalysed by glutamyl-tRNA reductase: PX52LOC_02063.
(3) (S)-4-Amino-5-oxopentanoate <=> 5-Aminolevulinate. 5-Aminolevulinate <=> (S)-4-Amino-5-oxopentanoate (R02272, EC 5.4.3.8). Catalysed by glutamate-1-semialdehyde 2,1-aminomutase: PX52LOC_04158, PX52LOC_05277.
(4) 5-Aminolevulinate <=> Porphobilinogen. 2 5-Aminolevulinate <=> Porphobilinogen + 2 H2O (R00036, EC 4.2.1.24). Catalysed by porphobilinogen synthase: PX52LOC_00694.
(5) Porphobilinogen <=> Hydroxymethylbilane. 4 Porphobilinogen + H2O <=> Hydroxymethylbilane + 4 Ammonia (R00084, EC 2.5.1.61). Catalysed by hydroxymethylbilane synthase: PX52LOC_03085.
(6) Hydroxymethylbilane <=> Uroporphyrinogen III. Hydroxymethylbilane <=> Uroporphyrinogen III + H2O (R03165, EC 4.2.1.75). Catalysed by uroporphyrinogen III methyltransferase / synthase: cobA_2 (PX52LOC_02886).
(7) Uroporphyrinogen III <=> Coproporphyrinogen III. Uroporphyrinogen III <=> Coproporphyrinogen III + 4 CO2 (R03197, EC 4.1.1.37). Catalysed by uroporphyrinogen decarboxylase: PX52LOC_04895.
(8) Coproporphyrinogen III <=> Protoporphyrinogen IX. Coproporphyrinogen III + Oxygen <=> Protoporphyrinogen IX + 2 CO2 + 2 H2O (R03220, EC 1.3.3.3). Catalysed by coproporphyrinogen III oxidase: PX52LOC_02325. Alternatively: Coproporphyrinogen III + 2 S-Adenosyl-L-methionine <=> Protoporphyrinogen IX + 2 CO2 + 2 L-Methionine + 2 5'-Deoxyadenosine (R06895, EC 1.3.98.3). Catalysed by oxygen-independent coproporphyrinogen III oxidase: PX52LOC_04983.
(9) Protoporphyrinogen IX <=> Protoporphyrin. Protoporphyrinogen IX + 3 Oxygen <=> Protoporphyrin + 3 Hydrogen peroxide (R03222, EC 1.3.3.4). Catalysed by protoporphyrinogen/coproporphyrinogen III oxidase: hemG (PX52LOC_07358).
(10) Protoporphyrin <=> Heme. Protoporphyrin + Fe2+ <=> Heme + 2 H+ (R00310, EC 4.98.1.1). Catalysed by protoporphyrin/coproporphyrin ferrochelatase: PX52LOC_07266.

Reaction sequence 7
(1) Cob(II)yrinate a,c diamide <=> Adenosyl cobyrinate a,c diamide. 2 ATP + 2 Cob(II)yrinate a,c diamide + [Reduced NADPH---hemoprotein reductase] <=> 2 Triphosphate + 2 Adenosyl cobyrinate a,c diamide + [Oxidized NADPH---hemoprotein reductase] (R12184, EC 2.5.1.17). Catalysed by cob(I)alamin adenosyltransferase: PX52LOC_06881; cob(I)alamin adenosyltransferase: cobO (PX52LOC_05261).
(2) Adenosyl cobyrinate a,c diamide <=> Adenosyl cobyrinate hexaamide. Adenosyl cobyrinate a,c diamide + 4 L-Glutamine + 4 ATP + 4 H2O <=> Adenosyl cobyrinate hexaamide + 4 L-Glutamate + 4 Orthophosphate + 4 ADP (R05225, EC 6.3.5.10). Catalysed by adenosylcobyric acid synthase: cobQ (PX52LOC_05260).
(3) Adenosyl cobyrinate hexaamide <=> Adenosyl cobinamide. ATP + Adenosyl cobyrinate hexaamide + (R)-1-Aminopropan-2-ol <=> ADP + Orthophosphate + Adenosyl cobinamide (R07302, EC 6.3.1.10). Catalysed by adenosylcobinamide-phosphate synthase: cobD (PX52LOC_05265).
(4) Adenosyl cobinamide <=> Adenosyl cobinamide phosphate. Adenosyl cobinamide + ATP <=> Adenosyl cobinamide phosphate + ADP (R05221, EC 2.7.1.156). Catalysed by adenosylcobinamide kinase / adenosylcobinamide-phosphate guanylyltransferase: PX52LOC_05263. Alternatively: Adenosyl cobinamide + GTP <=> Adenosyl cobinamide phosphate + GDP (R06558, EC 2.7.1.156). Catalysed by adenosylcobinamide kinase / adenosylcobinamide-phosphate guanylyltransferase: PX52LOC_05263.
  Alternative to steps 3-4: Adenosyl cobyrinate hexaamide <=> Adenosyl cobinamide phosphate. Adenosyl cobyrinate hexaamide + D-1-Aminopropan-2-ol O-phosphate + ATP <=> Adenosyl cobinamide phosphate + ADP + Orthophosphate (R06529, EC 6.3.1.10). Catalysed by adenosylcobinamide-phosphate synthase: cobD.
(5) Adenosyl cobinamide phosphate <=> Adenosine-GDP-cobinamide. Adenosyl cobinamide phosphate + GTP <=> Adenosine-GDP-cobinamide + Diphosphate (R05222, EC 2.7.7.62). Catalysed by adenosylcobinamide kinase / adenosylcobinamide-phosphate guanylyltransferase: PX52LOC_05263.
(6) New starting compound: Dimethylbenzimidazole <=> N1-(5-Phospho-alpha-D-ribosyl)-5,6-dimethylbenzimidazole. Nicotinate D-ribonucleotide + Dimethylbenzimidazole <=> Nicotinate + N1-(5-Phospho-alpha-D-ribosyl)-5,6-dimethylbenzimidazole + H+ (R04148, EC 2.4.2.21). Catalysed by nicotinate-nucleotide--dimethylbenzimidazole phosphoribosyltransferase: cobT (PX52LOC_05253).
(7) N1-(5-Phospho-alpha-D-ribosyl)-5,6-dimethylbenzimidazole <=> alpha-Ribazole. N1-(5-Phospho-alpha-D-ribosyl)-5,6-dimethylbenzimidazole + H2O <=> alpha-Ribazole + Orthophosphate (R04594, EC 3.1.3.73). Catalysed by ribonuclease H / adenosylcobalamin/alpha-ribazole phosphatase: PX52LOC_03909, PX52LOC_04142, PX52LOC_06889, pspB (PX52LOC_07275), PX52LOC_08239.
(8) Adenosine-GDP-cobinamide + alpha-Ribazole <=> Cobamide coenzyme. Cobamide coenzyme + GMP <=> Adenosine-GDP-cobinamide + alpha-Ribazole (R05223, EC 2.7.8.26). Catalysed by adenosylcobinamide-GDP ribazoletransferase: PX52LOC_05252.

Reaction sequence 8
(1) L-Aspartate <=> 4-Phospho-L-aspartate. ATP + L-Aspartate <=> ADP + 4-Phospho-L-aspartate (R00480, EC 2.7.2.4). Catalysed by aspartate kinase: PX52LOC_05476.
(2) 4-Phospho-L-aspartate <=> L-Aspartate 4-semialdehyde. L-Aspartate 4-semialdehyde + Orthophosphate + NADP+ <=> 4-Phospho-L-aspartate + NADPH + H+ (R02291, EC 1.2.1.11). Catalysed by aspartate-semialdehyde dehydrogenase: PX52LOC_01289.
(3) L-Aspartate 4-semialdehyde <=> (2S,4S)-4-Hydroxy-2,3,4,5-tetrahydrodipicolinate. L-Aspartate 4-semialdehyde + Pyruvate <=> (2S,4S)-4-Hydroxy-2,3,4,5-tetrahydrodipicolinate + H2O (R10147, EC 4.3.3.7). Catalysed by 4-hydroxy-tetrahydrodipicolinate synthase: PX52LOC_01581.
(4) (2S,4S)-4-Hydroxy-2,3,4,5-tetrahydrodipicolinate <=> 2,3,4,5-Tetrahydrodipicolinate. 2,3,4,5-Tetrahydrodipicolinate + NAD+ + H2O <=> (2S,4S)-4-Hydroxy-2,3,4,5-tetrahydrodipicolinate + NADH + H+ (R04198, EC 1.17.1.8). Catalysed by 4-hydroxy-tetrahydrodipicolinate reductase: PX52LOC_00139. Alternatively: 2,3,4,5-Tetrahydrodipicolinate + NADP+ + H2O <=> (2S,4S)-4-Hydroxy-2,3,4,5-tetrahydrodipicolinate + NADPH + H+ (R04199, EC 1.17.1.8). Catalysed by 4-hydroxy-tetrahydrodipicolinate reductase: PX52LOC_00139.
(5) 2,3,4,5-Tetrahydrodipicolinate <=> LL-2,6-Diaminoheptanedioate. LL-2,6-Diaminoheptanedioate + 2-Oxoglutarate <=> 2,3,4,5-Tetrahydrodipicolinate + L-Glutamate + H2O (R07613, EC 2.6.1.83). Catalysed by LL-diaminopimelate aminotransferase: PX52LOC_08158.
(6) LL-2,6-Diaminoheptanedioate <=> meso-2,6-Diaminoheptanedioate (R02735, EC 5.1.1.7). Catalysed by diaminopimelate epimerase: PX52LOC_04191.
(7) meso-2,6-Diaminoheptanedioate <=> L-Lysine. meso-2,6-Diaminoheptanedioate <=> L-Lysine + CO2 (R00451, EC 4.1.1.20). Catalysed by diaminopimelate decarboxylase: PX52LOC_02930.

Reaction sequence 9
(1) ADP <=> dADP. dADP + Thioredoxin disulfide + H2O <=> Thioredoxin + ADP (R02017, EC 1.17.4.1). Catalysed by ribonucleoside-diphosphate reductase alpha chain: PX52LOC_04037, PX52LOC_06273; ribonucleoside-diphosphate reductase beta chain: PX52LOC_06272.
(2) dADP <=> dATP. ATP + dADP <=> ADP + dATP (R01137, EC 2.7.4.6). Catalysed by nucleoside-diphosphate kinase: PX52LOC_01058.
(3) New starting compound: GDP <=> dGDP. dGDP + Thioredoxin disulfide + H2O <=> GDP + Thioredoxin (R02019, EC 1.17.4.1). Catalysed by ribonucleoside-diphosphate reductase alpha chain: PX52LOC_04037, PX52LOC_06273; ribonucleoside-diphosphate reductase beta chain: PX52LOC_06272.
(4) dGDP <=> dGTP. ATP + dGDP <=> ADP + dGTP (R01857, EC 2.7.4.6). Catalysed by nucleoside-diphosphate kinase: PX52LOC_01058.
(5) New starting compound: CDP <=> dCDP. dCDP + Thioredoxin disulfide + H2O <=> Thioredoxin + CDP (R02024, EC 1.17.4.1). Catalysed by ribonucleoside-diphosphate reductase alpha chain: PX52LOC_04037, PX52LOC_06273; ribonucleoside-diphosphate reductase beta chain: PX52LOC_06272.
(6) dCDP <=> dCTP. ATP + dCDP <=> ADP + dCTP (R02326, EC 2.7.4.6). Catalysed by nucleoside-diphosphate kinase: PX52LOC_01058.
(7) New starting compound: UDP <=> dUDP. dUDP + Thioredoxin disulfide + H2O <=> Thioredoxin + UDP (R02018, EC 1.17.4.1). Catalysed by ribonucleoside-diphosphate reductase alpha chain: PX52LOC_04037, PX52LOC_06273; ribonucleoside-diphosphate reductase beta chain: PX52LOC_06272.
(8) dUDP <=> dUTP. ATP + dUDP <=> ADP + dUTP (R02331, EC 2.7.4.6). Catalysed by nucleoside-diphosphate kinase: PX52LOC_01058.

The pathway described above: Metabolic pathways - Limnoglobus roseus
KEGG pathway lrs01100
Class: Pathway map
